One subsystem of iPfu, Genome-scale metabolic model of Pyrococcus furiosus Strain DSM 3638 (zhanglab/GEM-iPfu), a genome-scale metabolic model of an organism or community that the file does not name: 4 reactions and 4 genes.

reaction | equation | compartment | EC | gene rule | PMID
Aspartate kinase (AspK) | ATP + L-Aspartic acid (Asp-L) => ADP + 4-Phospho-L-aspartate | cytosol | 2.7.2.4 | PF1052 | 17012784, 19946135
L-Homoserine dehydrogenase, NADP (HseDH) | NAD + L-Homoserine <=> NADH + Proton (H+) + L-Aspartate 4-semialdehyde | cytosol | 1.1.1.3 | PF1104 | 26154028
3-Phosphoserine:2-oxoglutarate aminotransferase (SerC) | 2-Oxoglutarate (Akg) + O-Phospho-L-serine (Pser) <=> L-Glutamic acid (Glu-L) + 3-Phosphohydroxypyruvate (3PHP) | cytosol | 2.6.1.52 | PF1472 | 17071763
S-adenosyl-L-methionine:sarcosine N-methyltransferase [betaine-forming] | 2 S-Adenosyl-L-methionine (SAM) + Sarcosine => 2 S-Adenosyl-L-homocysteine + Glycine betaine | cytosol | 2.1.1.157 | PF0137 | -

Subsystem: "Glycine, serine and threonine metabolism"